beta-Alanine metabolism in Olsenella uli (strain ATCC 49627 / DSM 7084 / CIP 109912 / JCM 12494 / VPI D76D-27C)
Subsystem of Path2Models BMID000000140596, a genome-scale metabolic model of Olsenella uli (strain ATCC 49627 / DSM 7084 / CIP 109912 / JCM 12494 / VPI D76D-27C). It holds 3 reactions and 2 genes.
The model assigns no subsystems; reactions are grouped by the KEGG pathway of their KEGG reaction, so a group may be only a fragment of its pathway. Arrows are two-way because the pipeline did not curate directions.

- H(+) + diphosphate(3-) + AMP + (R)-pantothenate <=> beta-alanine zwitterion + ATP + (R)-pantoate in the intracellular. (R)-Pantoate:beta-alanine ligase (AMP-forming) (EC 6.3.2.1), encoded by MetaCyc_GHMD_940_MONOMER.
- CoA + 3-oxopropanoate + NAD(+) <=> NADH(2-) + CO(2) + acetyl-CoA(4-) in the intracellular. 3-Oxopropanoate:NAD+ oxidoreductase (decarboxylating, CoA-acetylating) (EC 1.2.1.-, 1.2.1.18, 1.2.1.27), encoded by OLSU_RS00920.
- CO(2) + acetyl-CoA(4-) + NADPH <=> CoA + 3-oxopropanoate + NADP(+) in the intracellular. 3-Oxopropanoate:NADP+ oxidoreductase (decarboxylating, CoA-acetylating) (EC 1.2.1.-, 1.2.1.18), encoded by OLSU_RS00920.